One subsystem of Path2Models BMID000000141381, a genome-scale metabolic model of Archaeoglobus veneficus (strain DSM 11195 / SNP6): 13 reactions and 16 genes.
The model assigns no subsystems; reactions are grouped by the KEGG pathway of their KEGG reaction, so a group may be only a fragment of its pathway. Arrows are two-way because the pipeline did not curate directions.

1. Acetyl-CoA:acetyl-CoA C-acetyltransferase, EC 2.3.1.16, 2.3.1.9
   CoA + acetoacetyl-CoA(4-) ⇌ 2 acetyl-CoA(4-)  (intracellular)
   Genes: ARCVE_RS07270 or ARCVE_RS10195

2. acetyl-CoA:oxaloacetate C-acetyltransferase (thioester-hydrolysing), EC 2.3.3.1, 2.3.3.3, 4.1.3.7
   H2O + acetyl-CoA(4-) + oxaloacetate ⇌ H(+) + CoA + citrate  (intracellular)
   Genes: ARCVE_RS10420 or MetaCyc_GHD5_2142_MONOMER

3. citrate hydro-lyase (cis-aconitate-forming), EC 4.2.1.3, 4.2.1.4
   H2O + cis-aconitate(3-) ⇌ citrate  (intracellular)

4. L-Glutamate:ammonia ligase (ADP-forming), EC 6.3.1.2
   H(+) + L-glutamine zwitterion + ADP + phosphate ⇌ NH4(+) + ATP + L-glutamate  (intracellular)
   Genes: glnA or MetaCyc_GHD5_1722_MONOMER

5. glycine synthase, EC 1.4.4.2, 1.8.1.4, 2.1.2.10
   glycine + (6S)-5,6,7,8-tetrahydrofolate + NAD(+) ⇌ NADH(2-) + CO(2) + NH4(+) + (6R)-5,10-methylenetetrahydrofolate  (intracellular)

6. Formate:NAD+ oxidoreductase, EC 1.2.1.2
   formate + NAD(+) ⇌ NADH(2-) + CO(2)  (intracellular)
   Genes: ARCVE_RS03535 or ARCVE_RS03540 or ARCVE_RS06230

7. (S)-malate:NAD+ oxidoreductase, EC 1.1.1.299, 1.1.1.37, 1.1.1.38
   H(+) + NADH(2-) + oxaloacetate ⇌ NAD(+) + (S)-malate  (intracellular)
   Genes: ARCVE_RS09380 or MetaCyc_GHD5_1928_MONOMER

8. 5,10-Methylenetetrahydrofolate:glycine hydroxymethyltransferase, EC 2.1.2.1
   (6R)-5,10-methylenetetrahydrofolate + H2O + glycine ⇌ L-serine + (6S)-5,6,7,8-tetrahydrofolate  (intracellular)
   Genes: glyA or glyA or MetaCyc_GHD5_332_MONOMER or MetaCyc_GHD5_1125_MONOMER

9. L-Serine:glyoxylate aminotransferase, EC 2.6.1.45
   L-serine + glyoxylate ⇌ glycine + 3-hydroxypyruvate  (intracellular)
   Genes: glyA or glyA

10. 10-Formyltetrahydrofolate amidohydrolase, EC 3.5.1.10
   H2O + 10-formyltetrahydrofolate(2-) ⇌ H(+) + formate + (6S)-5,6,7,8-tetrahydrofolate  (intracellular)

11. D-Ribulose 1,5-bisphosphate oxygenase, EC 4.1.1.-, 4.1.1.39
   2 H(+) + 3-phospho-D-glycerate + 2-phosphonatoglycolate(3-) ⇌ D-ribulose 1,5-bisphosphate(4-) + dioxygen  (intracellular)
   Genes: rbcL

12. (3R)-3-Hydroxybutanoyl-CoA hydro-lyase, EC 1.1.1.36, 4.2.1.55
   H2O + crotonoyl-CoA(4-) ⇌ (R)-3-hydroxybutanoyl-CoA(4-)  (intracellular)

13. 2-Phosphoglycolate phosphohydrolase, EC 3.1.3.18
   H2O + 2-phosphonatoglycolate(3-) ⇌ glycolate + phosphate  (intracellular)
   Genes: MetaCyc_GHD5_1221_MONOMER

Subsystem: Glyoxylate and dicarboxylate metabolism